Methane metabolism in Erysipelothrix larvae
Subsystem of 1514105.0 (lanl/friendlyNets), a genome-scale metabolic model of Erysipelothrix larvae. It holds 3 reactions and 3 genes.
The model file names no subsystems; reactions are grouped by the subsystem or pathway that their identifiers have in BiGG, VMH, KEGG or MetaCyc, so a group may be only a fragment of its pathway.

1. ATP:D-fructose-6-phosphate 1-phosphotransferase (rxn00545_c0), EC 2.7.1.11
   D-fructose-6-phosphate + ATP -> D-fructose-1,6-bisphosphate + ADP + H+  (cytosol)
   Genes: WP_067632186.1

2. D-fructose-1,6-bisphosphate D-glyceraldehyde-3-phosphate-lyase (glycerone-phosphate-forming) (rxn00786_c0), EC 4.1.2.13
   D-fructose-1,6-bisphosphate <-> Glycerone-phosphate + Glyceraldehyde3-phosphate  (cytosol)
   Genes: WP_067632098.1 or WP_067634354.1

3. S-(hydroxymethyl)glutathione synthase (rxn04791_c0), EC 4.4.1.22
   Formaldehyde + GSH <-> S-(Hydroxymethyl)glutathione  (cytosol)

Genes: WP_067632186.1, WP_067632098.1, WP_067634354.1